One carbon pool by folate - Tenericutes bacterium MO-XQ
KEGG pathway tbm00670
Organism: Tenericutes bacterium MO-XQ (Prokaryotes > Bacteria > Mycoplasmatota > unclassified Tenericutes)
Genes are placed on KEGG's reference pathway by orthology. The organism may not use every step.
Class: Metabolism > Metabolism of cofactors and vitamins

C1-unit interconversion, prokaryotes (module M00140, complete in this genome)
1. Tetrahydrofolate <=> 5,10-Methylenetetrahydrofolate. 5,10-Methylenetetrahydrofolate + Glycine + H2O <=> Tetrahydrofolate + L-Serine (R00945, EC 2.1.2.1). Catalysed by glycine hydroxymethyltransferase: glyA (BK010_00980).
2. 5,10-Methylenetetrahydrofolate <=> 5,10-Methenyltetrahydrofolate. 5,10-Methylenetetrahydrofolate + NADP+ <=> 5,10-Methenyltetrahydrofolate + NADPH (R01220, EC 1.5.1.5). Catalysed by methylenetetrahydrofolate dehydrogenase (NADP+) / methenyltetrahydrofolate cyclohydrolase: BK010_00965.
3. 5,10-Methenyltetrahydrofolate <=> 10-Formyltetrahydrofolate. 5,10-Methenyltetrahydrofolate + H2O <=> 10-Formyltetrahydrofolate + H+ (R01655, EC 3.5.4.9). Catalysed by methylenetetrahydrofolate dehydrogenase (NADP+) / methenyltetrahydrofolate cyclohydrolase: BK010_00965.
4. 10-Formyltetrahydrofolate <=> Tetrahydrofolate. Tetrahydrofolate + Formate + ATP <=> ADP + Orthophosphate + 10-Formyltetrahydrofolate (R00943, EC 6.3.4.3). Catalysed by formate--tetrahydrofolate ligase: BK010_00960.

Further reactions
- Tetrahydrofolate <=> 5,10-Methylenetetrahydrofolate. [Protein]-S8-aminomethyldihydrolipoyllysine + Tetrahydrofolate <=> Dihydrolipoylprotein + 5,10-Methylenetetrahydrofolate + Ammonia (R04125, EC 2.1.2.10). Catalysed by glycine cleavage system T protein (aminomethyltransferase): BK010_02680.
- 5,10-Methylenetetrahydrofolate <=> Dihydrofolate. dUMP + 5,10-Methylenetetrahydrofolate <=> Dihydrofolate + dTMP (R02101, EC 2.1.1.45). Catalysed by thymidylate synthase: BK010_06405.
- Dihydrofolate <=> Tetrahydrofolate. Tetrahydrofolate + NAD+ <=> Dihydrofolate + NADH + H+ (R00936, EC 1.5.1.3). Catalysed by dihydrofolate reductase: BK010_06410.
- Dihydrofolate <=> Tetrahydrofolate. Tetrahydrofolate + NADP+ <=> Dihydrofolate + NADPH + H+ (R00939, EC 1.5.1.3). Catalysed by dihydrofolate reductase: BK010_06410.
- 5,10-Methenyltetrahydrofolate => Folinic acid. Folinic acid <=> 5,10-Methenyltetrahydrofolate + H2O (R02300, EC 2.1.2.10). Catalysed by glycine cleavage system T protein (aminomethyltransferase): BK010_02680.
- Folinic acid => 5,10-Methenyltetrahydrofolate. ATP + Folinic acid + H+ <=> ADP + Orthophosphate + 5,10-Methenyltetrahydrofolate (R02301, EC 6.3.3.2). Catalysed by glutamate formiminotransferase / 5-formyltetrahydrofolate cyclo-ligase: BK010_00795; 5-formyltetrahydrofolate cyclo-ligase: BK010_00175.
- 5-Formiminotetrahydrofolate <=> Tetrahydrofolate. 5-Formiminotetrahydrofolate + L-Glutamate <=> Tetrahydrofolate + N-Formimino-L-glutamate (R02287, EC 2.1.2.5). Catalysed by glutamate formiminotransferase / 5-formyltetrahydrofolate cyclo-ligase: BK010_00795.
- Folinic acid => Tetrahydrofolate. Folinic acid + L-Glutamate <=> Tetrahydrofolate + N-Formyl-L-glutamate (R03189, EC 2.1.2.5). Catalysed by glutamate formiminotransferase / 5-formyltetrahydrofolate cyclo-ligase: BK010_00795.
- 10-Formyltetrahydrofolate => Tetrahydrofolate. L-Methionyl-tRNA + 10-Formyltetrahydrofolate <=> Tetrahydrofolate + N-Formylmethionyl-tRNA (R03940, EC 2.1.2.9). Catalysed by methionyl-tRNA formyltransferase: BK010_03165.
- Folate => Tetrahydrofolate. Tetrahydrofolate + 2 NAD+ <=> Folate + 2 NADH + 2 H+ (R00937, EC 1.5.1.3). Catalysed by dihydrofolate reductase: BK010_06410.
- Folate => Tetrahydrofolate. Tetrahydrofolate + 2 NADP+ <=> Folate + 2 NADPH + 2 H+ (R00940, EC 1.5.1.3). Catalysed by dihydrofolate reductase: BK010_06410.
- Folate <=> Dihydrofolate. Dihydrofolate + NAD+ <=> Folate + NADH + H+ (R02235, EC 1.5.1.3). Catalysed by dihydrofolate reductase: BK010_06410.
- Folate <=> Dihydrofolate. Dihydrofolate + NADP+ <=> Folate + NADPH + H+ (R02236, EC 1.5.1.3). Catalysed by dihydrofolate reductase: BK010_06410.

Modules complete in this genome
- C1-unit interconversion, prokaryotes (M00140)
- Glycine cleavage system (M00621)
